Organism: Bos taurus
Category: Metabolite Pathway / Metabolic
Propagated by homology from SMP0021303

Summary
A triglyceride (TG, triacylglycerol, TAG, or triacylglyceride) is an ester derived from glycerol and three fatty acids. Triglycerides are the main constituents of body fat in humans and other animals, as well as vegetable fat. They are also present in the blood to enable the bidirectional transference of adipose fat and blood glucose from the liver, and are a major component of human skin oils. (Wikipedia) De novo biosynthesis of triglycerides is also known as the phosphatidic acid pathway, and it is mainly associated with the liver and adipose tissue. All membrane-localized enzymes are coloured dark green in the image. First, dihydroxyacetone phosphate (or glycerone phosphate) from glycolysis is used by the cytosolic enzyme glycerol-3-phosphate dehydrogenase [NAD(+)] to synthesize sn-glycerol 3-phosphate. Second, the mitochondrial outer membrane enzyme glycerol-3-phosphate acyltransferase esterifies an acyl-group to the sn-1 position of sn-glycerol 3-phosphate to form 1-acyl-sn-glycerol 3-phosphate (lysophosphatidic acid or LPA). The next three steps are localized to the endoplasmic reticulum membrane. The enzyme 1-acyl-sn-glycerol-3-phosphate acyltransferase converts LPA into phosphatidic acid (1,2-diacyl-sn-glycerol 3-phosphate) by esterifying an acyl-group to the sn-2 position of the glycerol backbone. Next, magnesium-dependent phosphatidate phosphatase catalyzes the conversion of phosphatidic acid into diacylglycerol. Last, the enzyme diacylglycerol O-acyltransferase synthesizes triacylglycerol from diacylglycerol and a fatty acyl-CoA.

Reactions among these elements
1. Dihydroxyacetone phosphate + NADH => Glycerol 3-phosphate + NAD; catalyst: Glycerol-3-phosphate dehydrogenase [NAD(+)], cytoplasmic (GPD1)
2. Palmitoleyl-CoA + Glycerol 3-phosphate => Coenzyme A + LysoPA(16:1(9Z)/0:0); catalyst: Glycerol-3-phosphate acyltransferase (GNPAT), glycerol-3-phosphate acyltransferase
3. LysoPA(16:1(9Z)/0:0) + Myristoleoyl-CoA => Coenzyme A + PA(16:1(9Z)/14:1(9Z)); catalyst: 1-Acyl-sn-glycerol-3-phosphate acyltransferase
4. PA(16:1(9Z)/14:1(9Z)) + Water => DG(16:1(9Z)/14:1(9Z)/0:0) + Phosphate; catalyst: Phosphatidate phosphatase
5. DG(16:1(9Z)/14:1(9Z)/0:0) + Gondoyl-CoA => TG(16:1(9Z)/14:1(9Z)/20:1(11Z)) + Coenzyme A; catalyst: Diacylglycerol O-acyltransferase

Proteins
Glycerol-3-phosphate dehydrogenase [NAD(+)], cytoplasmic (GPD1, Q5EA88)

Metabolites
Coenzyme A; DG(16:1(9Z)/14:1(9Z)/0:0); Dihydroxyacetone phosphate; Glycerol 3-phosphate; Gondoyl-CoA; Hydrogen Ion; LysoPA(16:1(9Z)/0:0); Myristoleoyl-CoA; NAD; NADH; PA(16:1(9Z)/14:1(9Z)); Palmitoleyl-CoA; Phosphate; TG(16:1(9Z)/14:1(9Z)/20:1(11Z)); Water

References
PMID 16305752, PMID 16276094, PMID 11860120, PMID 19393038, PMID 11827942, PMID 12077321

Pathway: De Novo Triacylglycerol Biosynthesis TG(16:1(9Z)/14:1(9Z)/20:1(11Z)) (SMP0154510)